Mismatch repair - Thauera humireducens SgZ-1
KEGG pathway thu03430
Organism: Thauera humireducens SgZ-1 (Prokaryotes > Bacteria > Betaproteobacteria > Thauera)
Genes are placed on KEGG's reference pathway by orthology. The organism may not use every step.
Class: Genetic Information Processing > Replication and repair

DNA mismatch repair (MMR) is a highly conserved biological pathway that plays a key role in maintaining genomic stability. MMR corrects DNA mismatches generated during DNA replication, thereby preventing mutations from becoming permanent in dividing cells. MMR also suppresses homologous recombination and was recently shown to play a role in DNA damage signaling. Defects in MMR are associated with genome-wide instability, predisposition to certain types of cancer including HNPCC, resistance to certain chemotherapeutic agents, and abnormalities in meiosis and sterility in mammalian systems. The Escherichia coli MMR pathway has been extensively studied and is well characterized. In E. coli, the mismatch-activated MutS-MutL-ATP complex licenses MutH to incise the nearest unmethylated GATC sequence. UvrD and an exonuclease generate a gap. This gap is filled by pol III and DNA ligase. The GATC sites are then methylated by Dam. Several human MMR proteins have been identified based on their homology to E. coli MMR proteins. These include human homologs of MutS and MutL. Although E. coli MutS and MutL proteins are homodimers, human MutS and MutL homologs are heterodimers. The role of hemimethylated dGATC sites as a signal for strand discrimination is not conserved from E. coli to human. Human MMR is presumed to be nick-directed in vivo, and is thought to discriminate daughter and template strands using a strand-specific nick.

Genes:
AC731_005565: DNA mismatch repair protein MutS [K03555]
mutL (AC731_009130): DNA mismatch repair protein MutL [K03572]
AC731_001720: hypothetical protein [K03657; EC 5.6.2.4]
AC731_010605: DNA helicase II [K03657; EC 5.6.2.4]
AC731_015595: ATP-dependent DNA helicase [K03657; EC 5.6.2.4]
AC731_007685: exodeoxyribonuclease VII large subunit [K03601; EC 3.1.11.6]
AC731_002275: exodeoxyribonuclease [K03602; EC 3.1.11.6]
AC731_003075: single-stranded-DNA-specific exonuclease RecJ [K07462; EC 3.1.-.-]
AC731_011445: single-stranded DNA-binding protein [K03111]
dnaE (AC731_010580): DNA polymerase III subunit alpha [K02337; EC 2.7.7.7]
AC731_014730: DNA polymerase III subunit beta [K02338; EC 2.7.7.7]
AC731_018950: DNA polymerase III subunit gamma/tau [K02343; EC 2.7.7.7]
AC731_010625: DNA polymerase III subunit delta [K02340; EC 2.7.7.7]
AC731_003815: DNA polymerase III subunit delta [K02341; EC 2.7.7.7]
AC731_001530: DNA polymerase III subunit epsilon [K02342; EC 2.7.7.7]
AC731_004010: DNA polymerase III subunit epsilon [K02342; EC 2.7.7.7]
AC731_005530: hypothetical protein [K02342; EC 2.7.7.7]
AC731_005585: DNA polymerase III subunit epsilon [K02342; EC 2.7.7.7]
AC731_006170: DNA polymerase III subunit epsilon [K02342; EC 2.7.7.7]
AC731_006635: hypothetical protein [K02342; EC 2.7.7.7]
AC731_013780: ethanolamine utilization protein [K02342; EC 2.7.7.7]
AC731_014955: ethanolamine utilization protein [K02342; EC 2.7.7.7]
AC731_015105: DNA polymerase III subunit epsilon [K02342; EC 2.7.7.7]
AC731_009370: DNA polymerase III subunit chi [K02339; EC 2.7.7.7]
ligA (AC731_005140): DNA ligase (NAD(+)) LigA [K01972; EC 6.5.1.2]
